One subsystem of blankName (saracardoso/Metabolic_Models), a genome-scale metabolic model of Homo sapiens: 17 reactions and 33 genes.

1. MAR03933, EC 1.1.1.284
   formylglutathione + H+ + NADH ⇌ hydroxymethylglutathione + NAD+  (cytosol)
   Genes: ADH5
   Evidence: PMID 18288723
   KEGG R06983; MetaNetX MNXR105463, MNXR99237

2. MAR03937, EC 3.1.2.12
   formylglutathione + H2O → formate + GSH + H+  (cytosol)
   Genes: ESD
   Evidence: PMID 18288723
   KEGG R00527; MetaNetX MNXR104357

3. MAR04116, EC 1.11.1.9, 1.11.1.15
   2 GSH + H2O2 → GSSG + 2 H2O  (cytosol)
   Genes: GPX7 or PRDX1 or PRDX6 or PRDX5 or GPX8 or PRDX3 or GPX4 or PRDX2 or GPX2 or GPX6 or GPX3 or GPX5 or GPX1
   Evidence: PMID 12427732, 2229017, 25178, 28781, 4209402, 6882790, 7437054
   Rhea 16834, 16833; KEGG R00274; MetaNetX MNXR100446

4. MAR03868, EC 1.8.1.7
   GSSG + H+ + NADH → 2 GSH + NAD+  (cytosol)
   Genes: GSR
   Evidence: PMID 10781871, 12821209, 237878, 31912, 4380255, 8981046, 9621574
   KEGG R00094; MetaNetX MNXR100097

5. MAR04175, EC 2.3.2.2, 3.4.11.4
   GSH + H2O → cys-gly + glutamate  (cytosol)
   Genes: GGT5 or GGT1 or GGTLC2 or GGT7 or GGT2P or GGT6 or GGTLC3
   Evidence: PMID 1968061, 3511062
   KEGG R00494; MetaNetX MNXR100136 Closed in the default model.

6. MAR04328, EC 3.4.11.1, 3.4.11.2
   cys-gly + H2O → cysteine + glycine  (cytosol)
   Genes: LAP3 or NPEPPS or ANPEP
   Evidence: PMID 16189153, 9751082
   KEGG R00899; MetaNetX MNXR95828 Closed in the default model.

7. MAR04324, EC 6.3.2.2
   ATP + cysteine + glutamate → ADP + gamma-glutamyl-cysteine + H+ + Pi  (cytosol)
   Genes: GCLC and GCLM
   Evidence: PMID 10218110, 10978506
   KEGG R00894; MetaNetX MNXR100074

8. MAR04326, EC 6.3.2.3
   ATP + gamma-glutamyl-cysteine + glycine → ADP + GSH + H+ + Pi  (cytosol)
   Genes: GSS
   Evidence: PMID 10978506, 11080313, 2888673
   Rhea 13558, 13557; KEGG R00497; MetaNetX MNXR100450

9. MAR08769, EC 2.3.2.2
   alanine [cytosol] + GSH [cytosol] → (5-L-glutamyl)-L-amino acid [extracellular] + cys-gly [extracellular]
   Genes: GGT5 or GGT1 or GGTLC2 or GGT7 or GGT2P or GGTLC1 or GGT6
   MetaNetX MNXR100452 Closed in the default model.

10. MAR08770, EC 2.3.2.4
   (5-L-glutamyl)-L-amino acid [extracellular] → 5-oxoproline [cytosol] + alanine [cytosol]
   Genes: GGCT or GGACT
   MetaNetX MNXR100126

11. MAR03889, EC 3.5.2.9
   5-oxoproline + ATP + 2 H2O → ADP + glutamate + H+ + Pi  (cytosol)
   Genes: OPLAH
   Evidence: PMID 10078874, 9516961
   KEGG R00251; MetaNetX MNXR102200

12. MAR04329, EC 3.4.11.1, 3.4.11.2
   cys-gly + H2O → cysteine + glycine  (extracellular)
   Genes: LAP3 or NPEPPS or ANPEP
   Evidence: PMID 16189153, 9751082
   KEGG R00899; MetaNetX MNXR95828 Closed in the default model.

13. MAR04708, EC 2.3.2.4
   gamma-glutamyl-cysteine → 5-oxoproline + cysteine  (cytosol)
   Genes: GGCT or GGACT
   Evidence: PMID 6137189
   KEGG R02743; MetaNetX MNXR105350

14. MAR04120, EC 1.11.1.9, 1.11.1.15
   2 GSH + H2O2 → GSSG + 2 H2O  (extracellular)
   Genes: GPX7 or PRDX1 or PRDX6 or PRDX5 or GPX8 or PRDX3 or GPX4 or PRDX2 or GPX2 or GPX6 or GPX3 or GPX5 or GPX1
   Evidence: PMID 12427732, 2229017, 25178, 28781, 4209402, 6882790, 7437054
   Rhea 16834, 16833; KEGG R00274; MetaNetX MNXR100446

15. MAR04176, EC 2.3.2.2, 3.4.11.4
   GSH + H2O → cys-gly + glutamate  (extracellular)
   Genes: GGT5 or GGT1 or GGTLC2 or GGT7 or GGT2P or GGT6 or GGTLC3
   Evidence: PMID 1968061, 3511062
   KEGG R00494; MetaNetX MNXR100136

16. MAR03869, EC 1.8.1.7
   GSSG + H+ + NADH → 2 GSH + NAD+  (mitochondria)
   Genes: GSR
   Evidence: PMID 10781871, 12821209, 237878, 31912, 4380255, 8981046, 9621574
   KEGG R00094; MetaNetX MNXR100097

17. MAR04121, EC 1.11.1.9, 1.11.1.15
   2 GSH + H2O2 → GSSG + 2 H2O  (mitochondria)
   Genes: GPX7 or PRDX1 or PRDX6 or PRDX5 or GPX8 or PRDX3 or GPX4 or PRDX2 or GPX2 or GPX6 or GPX3 or GPX5 or GPX1
   Evidence: PMID 12427732, 2229017, 25178, 28781, 4209402, 6882790, 7437054
   Rhea 16834, 16833; KEGG R00274; MetaNetX MNXR100446

Subsystem: Glutathione metabolism